A KEGG organism pathway
Organism: Haemophilus influenzae 723 (Prokaryotes > Bacteria > other Gammaproteobacteria > Haemophilus)
Genes are placed on KEGG's reference pathway by orthology. The organism may not use every step.

Reaction sequence 1:
(1) Pyruvate => (S)-2-Acetolactate. (S)-2-Acetolactate + CO2 <=> 2 Pyruvate (R00226, EC 2.2.1.6). Catalysed by acetolactate synthase I/II/III large subunit: ilvI (NTHI723_01802); acetolactate synthase I/III small subunit: ilvH (NTHI723_01803).
(2) (S)-2-Acetolactate <=> 3-Hydroxy-3-methyl-2-oxobutanoic acid (R05071, EC 1.1.1.86). Catalysed by ketol-acid reductoisomerase: ilvC (NTHI723_01020).
(3) 3-Hydroxy-3-methyl-2-oxobutanoic acid <=> (R)-2,3-Dihydroxy-3-methylbutanoate. (R)-2,3-Dihydroxy-3-methylbutanoate + NADP+ <=> 3-Hydroxy-3-methyl-2-oxobutanoic acid + NADPH + H+ (R04440, EC 1.1.1.86). Catalysed by ketol-acid reductoisomerase: ilvC.
  Alternative to steps 2-3: (S)-2-Acetolactate => (R)-2,3-Dihydroxy-3-methylbutanoate. (R)-2,3-Dihydroxy-3-methylbutanoate + NADP+ <=> (S)-2-Acetolactate + NADPH + H+ (R04439, EC 1.1.1.86). Catalysed by ketol-acid reductoisomerase: ilvC.
(4) (R)-2,3-Dihydroxy-3-methylbutanoate => 3-Methyl-2-oxobutanoic acid. (R)-2,3-Dihydroxy-3-methylbutanoate <=> 3-Methyl-2-oxobutanoic acid + H2O (R04441, EC 4.2.1.9). Catalysed by dihydroxy-acid dehydratase: ilvD (NTHI723_00924).
(5) 3-Methyl-2-oxobutanoic acid => L-Valine. L-Valine + 2-Oxoglutarate <=> 3-Methyl-2-oxobutanoic acid + L-Glutamate (R01214, EC 2.6.1.42). Catalysed by branched-chain amino acid aminotransferase: ilvE (NTHI723_00454).
(6) New starting compound: 2-Oxobutanoate => (S)-2-Aceto-2-hydroxybutanoate. Pyruvate + 2-Oxobutanoate <=> (S)-2-Aceto-2-hydroxybutanoate + CO2 (R08648, EC 2.2.1.6). Catalysed by acetolactate synthase I/II/III large subunit: ilvI; acetolactate synthase I/III small subunit: ilvH.
(7) (S)-2-Aceto-2-hydroxybutanoate <=> (R)-3-Hydroxy-3-methyl-2-oxopentanoate (R05069, EC 1.1.1.86). Catalysed by ketol-acid reductoisomerase: ilvC.
(8) (R)-3-Hydroxy-3-methyl-2-oxopentanoate <=> (R)-2,3-Dihydroxy-3-methylpentanoate. (R)-2,3-Dihydroxy-3-methylpentanoate + NADP+ <=> (R)-3-Hydroxy-3-methyl-2-oxopentanoate + NADPH + H+ (R05068, EC 1.1.1.86). Catalysed by ketol-acid reductoisomerase: ilvC.
(9) (R)-2,3-Dihydroxy-3-methylpentanoate => (S)-3-Methyl-2-oxopentanoic acid. (R)-2,3-Dihydroxy-3-methylpentanoate <=> (S)-3-Methyl-2-oxopentanoic acid + H2O (R05070, EC 4.2.1.9). Catalysed by dihydroxy-acid dehydratase: ilvD.
(10) (S)-3-Methyl-2-oxopentanoic acid => L-Isoleucine. L-Isoleucine + 2-Oxoglutarate <=> (S)-3-Methyl-2-oxopentanoic acid + L-Glutamate (R02199, EC 2.6.1.42). Catalysed by branched-chain amino acid aminotransferase: ilvE.

Reaction sequence 2:
(1) 3-Methyl-2-oxobutanoic acid + Acetyl-CoA => alpha-Isopropylmalate. alpha-Isopropylmalate + CoA <=> Acetyl-CoA + 3-Methyl-2-oxobutanoic acid + H2O (R01213, EC 2.3.3.13). Catalysed by 2-isopropylmalate synthase: leuA (NTHI723_00628).
(2) alpha-Isopropylmalate <=> (2R,3S)-3-Isopropylmalate. alpha-Isopropylmalate <=> 2-Isopropylmaleate + H2O (R03968, EC 4.2.1.33). Catalysed by 3-isopropylmalate/(R)-2-methylmalate dehydratase large subunit: leuC (NTHI723_00626); 3-isopropylmalate/(R)-2-methylmalate dehydratase small subunit: leuD1 (NTHI723_00625). Then: (2R,3S)-3-Isopropylmalate <=> 2-Isopropylmaleate + H2O (R04001, EC 4.2.1.33). Catalysed by 3-isopropylmalate/(R)-2-methylmalate dehydratase large subunit: leuC; 3-isopropylmalate/(R)-2-methylmalate dehydratase small subunit: leuD1.
(3) (2R,3S)-3-Isopropylmalate => 4-Methyl-2-oxopentanoate. (2R,3S)-3-Isopropylmalate + NAD+ <=> (2S)-2-Isopropyl-3-oxosuccinate + NADH + H+ (R04426, EC 1.1.1.85). Catalysed by 3-isopropylmalate dehydrogenase: leuB (NTHI723_00627). Then: 4-Methyl-2-oxopentanoate + CO2 <=> (2S)-2-Isopropyl-3-oxosuccinate (R01652). Non-enzymatic.

Reaction sequence 3 (genes listed for only part of it):
(1) Pyruvate => (R)-2-Methylmalate. Reaction R07399. No gene is listed for this step.
(2) (R)-2-Methylmalate => 2-Methylmaleate. (R)-2-Methylmalate <=> 2-Methylmaleate + H2O (R03896, EC 4.2.1.35). Catalysed by 3-isopropylmalate/(R)-2-methylmalate dehydratase large subunit: leuC; 3-isopropylmalate/(R)-2-methylmalate dehydratase small subunit: leuD1.
(3) 2-Methylmaleate => D-erythro-3-Methylmalate. 2-Methylmaleate + H2O <=> D-erythro-3-Methylmalate (R03898, EC 4.2.1.35). Catalysed by 3-isopropylmalate/(R)-2-methylmalate dehydratase large subunit: leuC; 3-isopropylmalate/(R)-2-methylmalate dehydratase small subunit: leuD1.
(4) D-erythro-3-Methylmalate => 2-Oxobutanoate. 2-Oxobutanoate + CO2 + NADH + H+ <=> D-erythro-3-Methylmalate + NAD+ (R00994, EC 1.1.1.85). Catalysed by 3-isopropylmalate dehydrogenase: leuB.

Further reactions:
  L-Threonine => 2-Oxobutanoate. L-Threonine <=> 2-Oxobutanoate + Ammonia (R00996, EC 4.3.1.19). Catalysed by threonine dehydratase: ilvA (NTHI723_00923).
  3-Methyl-2-oxobutanoic acid <=> L-Valine. L-Valine + Pyruvate <=> 3-Methyl-2-oxobutanoic acid + L-Alanine (R01215, EC 2.6.1.66). Catalysed by alanine-synthesizing transaminase: NTHI723_01408.
  L-Leucine <=> 4-Methyl-2-oxopentanoate. L-Leucine + 2-Oxoglutarate <=> 4-Methyl-2-oxopentanoate + L-Glutamate (R01090, EC 2.6.1.42). Catalysed by branched-chain amino acid aminotransferase: ilvE.

This pathway is Valine, leucine and isoleucine biosynthesis - Haemophilus influenzae 723.
KEGG pathway hix00290
Class: Metabolism > Amino acid metabolism

Modules complete in this genome:
  Valine/isoleucine biosynthesis, pyruvate => valine / 2-oxobutanoate => isoleucine (M00019)
  Isoleucine biosynthesis, threonine => 2-oxobutanoate => isoleucine (M00570)
  Leucine biosynthesis, 2-oxoisovalerate => 2-oxoisocaproate (M00432)
